I2M19 (sirno/niche_expansion_data): Lysine biosynthesis
Organism: an organism or community that the file does not name
4 reactions and 2 genes.
The model file names no subsystems; reactions are grouped by the subsystem or pathway that their identifiers have in BiGG, VMH, KEGG or MetaCyc, so a group may be only a fragment of its pathway.

reaction | equation | compartment | EC | gene rule | PMID
Dihydrodipicolinate reductase (NADH) reversible | 2,3-Dihydrodipicolinate + H+ + NADH <=> NAD+ + 2,3,4,5-Tetrahydrodipicolinate | cytosol | 1.3.1.26 | SEED_fig_6666666_304706_peg_129 | -
L-2,3,4,5-tetrahydrodipicolinate N2-acetyltransferase | Acetyl-CoA + H2O + 2,3,4,5-Tetrahydrodipicolinate => CoA + N-Acetyl-L-2-amino-6-oxopimelate | cytosol | 2.3.1.89 | - | -
E N-acetyl-L,L-diaminopimelate aminotransferase | L-Glutamate + N-Acetyl-L-2-amino-6-oxopimelate <=> 2-Oxoglutarate + N6-Acetyl-LL-2,6-diaminoheptanedioate | cytosol | 2.6.1.- | SEED_fig_6666666_304706_peg_2424 | -
N-acetyl-L,L-diaminopimelate deacetylase | H2O + N6-Acetyl-LL-2,6-diaminoheptanedioate <=> LL-2,6-Diaminoheptanedioate + Acetate | cytosol | 3.5.1.47 | - | -

Genes: SEED_fig_6666666_304706_peg_2424, SEED_fig_6666666_304706_peg_129